Cardiolipin Biosynthesis CL(18:1(11Z)/18:2(9Z,12Z)/18:2(9Z,12Z)/22:6(4Z,7Z,10Z,13Z,16Z,19Z)) (SMP0094166, PW095187)

Organism: Rattus norvegicus
Category: Metabolic

Summary:
Cardiolipin (CL) is an important component of the inner mitochondrial membrane where it constitutes about 20% of the total lipid composition. It is essential for the optimal function of numerous enzymes that are involved in mitochondrial energy metabolism (Wikipedia). Cardiolipin biosynthesis occurs mainly in the mitochondria, but there also exists an alternative synthesis route for CDP-diacylglycerol that takes place in the endoplasmic reticulum. This second route may supplement this pathway. All membrane-localized enzymes are coloured dark green in the image. First, dihydroxyacetone phosphate (or glycerone phosphate) from glycolysis is used by the cytosolic enzyme glycerol-3-phosphate dehydrogenase [NAD(+)] to synthesize sn-glycerol 3-phosphate. Second, the mitochondrial outer membrane enzyme glycerol-3-phosphate acyltransferase esterifies an acyl-group to the sn-1 position of sn-glycerol 3-phosphate to form 1-acyl-sn-glycerol 3-phosphate (lysophosphatidic acid or LPA). Third, the enzyme 1-acyl-sn-glycerol-3-phosphate acyltransferase converts LPA into phosphatidic acid (PA or 1,2-diacyl-sn-glycerol 3-phosphate) by esterifying an acyl-group to the sn-2 position of the glycerol backbone. PA is then transferred to the inner mitochondrial membrane to continue cardiolipin synthesis. Fourth, magnesium-dependent phosphatidate cytidylyltransferase catalyzes the conversion of PA into CDP-diacylglycerol. Fifth, CDP-diacylglycerol--glycerol-3-phosphate 3-phosphatidyltransferase synthesizes phosphatidylglycerophosphate (PGP). Sixth, phosphatidylglycerophosphatase and protein-tyrosine phosphatase dephosphorylates PGP to form phosphatidylglycerol (PG). Last, cardiolipin synthase catalyzes the synthesis of cardiolipin by transferring a phosphatidyl group from a second CDP-diacylglycerol to PG. It requires a divalent metal cation cofactor.

Reactions:
1. NADH + Dihydroxyacetone phosphate + Hydrogen Ion => NAD + Glycerol 3-phosphate; catalyst: Glycerol-3-phosphate dehydrogenase [NAD(+)], cytoplasmic (Gpd1l)
2. Glycerol 3-phosphate + cis-Vaccenoyl-CoA => Coenzyme A + LPA(18:1(11Z)/0:0); catalyst: Glycerol-3-phosphate acyltransferase 2, mitochondrial (Gpat2)
3. Linoleoyl-CoA + LPA(18:1(11Z)/0:0) => Coenzyme A + PA(18:1(11Z)/18:2(9Z,12Z)); catalyst: 1-acylglycerol-3-phosphate O-acyltransferase 1
4. Transport: PA(18:1(11Z)/18:2(9Z,12Z)) [Mitochondrial Outer Membrane] => PA(18:1(11Z)/18:2(9Z,12Z)) [Mitochondrial Inner Membrane]
5. PA(18:1(11Z)/18:2(9Z,12Z)) + Cytidine triphosphate => CDP-DG(18:1(11Z)/18:2(9Z,12Z)) + Pyrophosphate; catalyst: Phosphatidate cytidylyltransferase (Cds2); EC 2.7.7.41
6. CDP-DG(18:1(11Z)/18:2(9Z,12Z)) + Glycerol 3-phosphate => Cytidine monophosphate + PGP(18:1(11Z)/18:2(9Z,12Z)); catalyst: CDP-diacylglycerol--glycerol-3-phosphate 3-phosphatidyltransferase (Pgs1); EC 2.7.8.5
7. PGP(18:1(11Z)/18:2(9Z,12Z)) + Water => PG(18:1(11Z)/18:2(9Z,12Z)) + Phosphate; catalyst: Phosphatidylglycerophosphatase and protein-tyrosine phosphatase 1 (Ptpmt1)
8. CDP-DG(18:2(9Z,12Z)/22:6(4Z,7Z,10Z,13Z,16Z,19Z)) + PG(18:1(11Z)/18:2(9Z,12Z)) => Cytidine monophosphate + CL(18:1(11Z)/18:2(9Z,12Z)/18:2(9Z,12Z)/22:6(4Z,7Z,10Z,13Z,16Z,19Z)); catalyst: Cardiolipin synthase (CMP-forming) (Crls1)

Linked pathways:
Glycolysis via Dihydroxyacetone phosphate

Proteins:
Phosphatidate cytidylyltransferase (Cds2, G3V8W2); Phosphatidylglycerophosphatase and protein-tyrosine phosphatase 1 (Ptpmt1, G3V7B6); CDP-diacylglycerol--glycerol-3-phosphate 3-phosphatidyltransferase (Pgs1, D4A5W8); Cardiolipin synthase (CMP-forming) (Crls1, Q5U2V5); Glycerol-3-phosphate dehydrogenase [NAD(+)] (Gpd1l, D3ZAP9); Glycerol-3-phosphate acyltransferase 2, mitochondrial (Gpat2, D3ZI76); 1-acylglycerol-3-phosphate O-acyltransferase 1

Metabolites:
CDP-DG(18:1(11Z)/18:2(9Z,12Z)); CDP-DG(18:2(9Z,12Z)/22:6(4Z,7Z,10Z,13Z,16Z,19Z)); CL(18:1(11Z)/18:2(9Z,12Z)/18:2(9Z,12Z)/22:6(4Z,7Z,10Z,13Z,16Z,19Z)); Coenzyme A; Cytidine monophosphate; Cytidine triphosphate; Dihydroxyacetone phosphate; Glycerol 3-phosphate; Hydrogen Ion; LPA(18:1(11Z)/0:0); Linoleoyl-CoA; NAD; NADH; PA(18:1(11Z)/18:2(9Z,12Z)); PG(18:1(11Z)/18:2(9Z,12Z)); PGP(18:1(11Z)/18:2(9Z,12Z)); Phosphate; Pyrophosphate; Water; cis-Vaccenoyl-CoA